Pathway: Base excision repair - Xanthomonas oryzae pv. oryzae MAFF 311018
KEGG pathway xom03410
Organism: Xanthomonas oryzae pv. oryzae MAFF 311018 (Prokaryotes > Bacteria > other Gammaproteobacteria > Xanthomonas)
Projected from a reference pathway through KEGG orthologs, so not all of it need apply to this organism.
Class: Genetic Information Processing > Replication and repair

Base excision repair (BER) is the predominant DNA damage repair pathway for the processing of small base lesions, derived from oxidation and alkylation damages. BER is normally defined as DNA repair initiated by lesion-specific DNA glycosylases and completed by either of the two sub-pathways: short-patch BER where only one nucleotide is replaced and long-patch BER where 2-13 nucleotides are replaced. Each sub-pathway of BER relies on the formation of protein complexes that assemble at the site of the DNA lesion and facilitate repair in a coordinated fashion. This process of complex formation appears to provide an increase in specificity and efficiency to the BER pathway, thereby facilitating the maintenance of genome integrity by preventing the accumulation of highly toxic repair intermediates.

## Genes
  XOO2325: endonuclease III [K10773; EC 3.2.2.-, 4.2.99.18]
  XOO4051: Uracil-DNA glycosylase [K03648; EC 3.2.2.27]
  XOO2986: A/G-specific adenine glycosylase [K03575; EC 3.2.2.31]
  XOO2593: 3-methyladenine DNA glycosylase [K03652; EC 3.2.2.21]
  XOO0270: formamidopyrimidine DNA glycosylase [K10563; EC 3.2.2.23, 4.2.99.18]
  XOO3330: DNA-3-methyladenine glycosylase [K01247; EC 3.2.2.21]
  XOO1429: DNA methylation and regulatory protein [K13529; EC 3.2.2.21]
  XOO1306: DNA-3-methyladenine glycosylase I [K01246; EC 3.2.2.20]
  XOO0609: DNA polymerase related protein [K21929; EC 3.2.2.27]
  XOO0475: exodeoxyribonuclease III [K01142; EC 3.1.11.2]
  XOO4286: exodeoxyribonuclease III [K01142; EC 3.1.11.2]
  XOO4004: DNA polymerase I [K02335; EC 2.7.7.7]
  XOO2736: single-stranded-DNA-specific exonuclease [K07462; EC 3.1.-.-]
  XOO2288: DNA ligase [K01972; EC 6.5.1.2]
